Organism: Burkholderia cepacia GG4
Category: Metabolite Pathway / Metabolic
Propagated by homology from SMP0000815

## Summary
The creation of L-proline in E. coli starts with L-glutamic acid being phosphorylated through an ATP driven glutamate 5-kinase resulting in a L-glutamic acid 5-phosphate. This compound is then reduced through an NADPH driven gamma glutamyl phosphate reductase resulting in the release of a phosphate, an NADP and a L-glutamic gamma-semialdehyde. L-glutamic gamma-semialdehyde is dehydrated spontaneously, resulting in a release of water,hydrogen ion and 1-Pyrroline-5-carboxylic acid. The latter compound is reduced by an NADPH driven pyrroline-5-carboxylate reductase which is then reduced to L-proline. L-proline works as a repressor of the pyrroline-5-carboxylate reductase enzyme and glutamate 5-kinase. Three genetic loci, proA, proB and proC control the biosynthesis of L-proline in E. coli.The pathway begins with a reaction that is catalyzed by γ-glutamyl kinase, which is encoded by proB. Next, NADPH-dependent reduction of γ-glutamyl phosphate to glutamate-5-semialdehyde, occurs through catalyzation by glutamate-5-semialdehyde dehydrogenase, encoded by proA. Following this, both enzymes join together in a multimeric bi-functional enzyme complex called γ-glutamyl kinase-GP-reductase multienzyme complex. This formation is thought to protect the highly labile glutamyl phosphate from the antagonistic nucleophilic and aqueous environment found in the cell. Finally, NADPH-dependent pyrroline-5-carboxylate reductase encoded by proC catalyzes the reduction of pyrroline 5-carboxylate into L-proline. Proline is metabolized in E. coli by returning to the form of L-glutamate, which is then degraded to α-ketoglutarate,which serves as an intermediary of the TCA cycle. Interestingly enough, L-glutamate, the obligate intermediate of the proline degradation pathway, is not able to serve as an outright source of carbon and energy for E. coli, because the rate at which glutamate transport supplies exogenous glutamate is not adequate. The process by which proline is turned into L-glutamate starts with L-proline interacting with ubiquinone through a bifunctional protein putA resulting in an ubiquinol, a hydrogen ion and a 1-pyrroline-5-carboxylic acid. The latter compound is then hydrated spontaneously resulting in a L-glutamic gamma-semialdehyde. This compound is then processed by interacting with water through an NAD driven bifunctional protein putA resulting in a hydrogen ion, NADH and L-glutamic acid.

Pathway: Proline Metabolism (SMP0385652)